Cardiolipin Biosynthesis CL(14:0/14:1(11Z)/14:1(9Z)/24:1(9Z)) (PW008300)

Organism: Saccharomyces cerevisiae S288C
Source: YMDB

Proteins:
Probable 1-acyl-sn-glycerol-3-phosphate acyltransferase (SLC1, YDL052C, P33333); Glycerol-3-phosphate O-acyltransferase 1 (GPT1, YBL011W, P32784); Glycerol-3-phosphate O-acyltransferase 2 (GPT2, YKR067W, P36148); Lysophospholipid acyltransferase (ALE1, YOR175C, Q08548); CDP-diacylglycerol--glycerol-3-phosphate 3-phosphatidyltransferase (PGS1, YCL004W, P25578); Phosphatidate cytidylyltransferase (CDS1, YBR029C, P38221); Cardiolipin synthase (CRD1, YDL142C, Q07560); Lipase 5 (TGL5, YOR081C, Q12043); Lipase 4 (TGL4, YKR089C, P36165); Phosphatidylglycerophosphatase GEP4, mitochondrial (GEP4, YHR100C, P38812); Taz1p (N1NWI7); Cld1p (N1P9W4); Mitochondrial distribution and morphology protein 35 (MDM35, YKL053C-A, O60200); Mitochondrial distribution and morphology protein 10 (MDM10, YAL010C, P18409); Maintenance of mitochondrial morphology protein 1 (MMM1, YLL006W, P41800); Mitochondrial distribution and morphology protein 34 (MDM34, YGL219C, P53083); Phosphatidate cytidylyltransferase, mitochondrial (TAM41, YGR046W, P53230); Protein UPS1, mitochondrial (UPS1, YLR193C, Q05776); Lysophosphatidic acid:oleoyl-CoA acyltransferase 1 (LOA1, YPR139C, Q06508); Mitochondrial distribution and morphology protein 12 (MDM12, YOL009C, Q92328)

Metabolites:
Coenzyme A; Glycerol 3-phosphate; Pyrophosphate; LPA(16:0/0:0); Cytidine triphosphate; Palmityl-CoA; Dihydroxyacetone phosphate; Cytidine monophosphate; NADPH; NADP; hexadec-2-enoyl-CoA; palmitoyl-CoA; hydron; water; phosphate; PA(16:0/16:1(9Z)); CL(14:0/14:1(11Z)/14:1(9Z)/24:1(9Z)); 1-MLCL(0:0/16:0/16:0/16:0); 2-MLCL(16:0/16:0/16:0/0:0); CDP-DG(14:0/14:1(11Z)); CDP-DG(14:1(9Z)/24:1(9Z)); PA(14:0/14:1(11Z)); PGP(16:0/16:0); PG(16:0/16:0); Glycerone phosphate

Reactions of these enzymes among the pathway's metabolites:
1. PA(14:0/14:1(11Z)) + Hydrogen Ion + Cytidine triphosphate => Pyrophosphate + CDP-DG(14:0/14:1(11Z)); enzyme: Phosphatidate cytidylyltransferase (CDS1), Phosphatidate cytidylyltransferase, mitochondrial (TAM41)
2. CDP-DG(14:0/14:1(11Z)) + Glycerol 3-phosphate => PGP(16:0/16:0) + Hydrogen Ion + Cytidine monophosphate; enzyme: CDP-diacylglycerol--glycerol-3-phosphate 3-phosphatidyltransferase (PGS1)
3. PGP(16:0/16:0) + water => phosphate + PG(16:0/16:0); enzyme: Phosphatidylglycerophosphatase GEP4, mitochondrial (GEP4)
4. PG(16:0/16:0) + CDP-DG(14:1(9Z)/24:1(9Z)) => Cytidine monophosphate + Hydrogen Ion + CL(14:0/14:1(11Z)/14:1(9Z)/24:1(9Z)); enzyme: Cardiolipin synthase (CRD1)
5. CL(14:0/14:1(11Z)/14:1(9Z)/24:1(9Z)) => 1-MLCL(0:0/16:0/16:0/16:0); enzyme: Cld1p (N1P9W4)
6. 2-MLCL(16:0/16:0/16:0/0:0) => CL(14:0/14:1(11Z)/14:1(9Z)/24:1(9Z)); enzyme: Taz1p (N1NWI7)